Arginine and proline metabolism in Limosilactobacillus reuteri
Subsystem of Lactobacillus reuteri strain 484_39 (Tjmoutinho/Lactobacillus), a genome-scale metabolic model of Limosilactobacillus reuteri. It holds 18 reactions and 14 genes.
The model file names no subsystems; reactions are grouped by the subsystem or pathway that their identifiers have in BiGG, VMH, KEGG or MetaCyc, so a group may be only a fragment of its pathway.

1. ATP:L-glutamate 5-phosphotransferase (rxn00179_c), EC 2.7.2.11
   ATP + L-Glutamate <-> ADP + L-Glutamyl 5-phosphate  (cytosol)
   Genes: 1598_._178_._peg_._1309

2. L-glutamate-5-semialdehyde:NADP+ 5-oxidoreductase (phosphorylating) (rxn02373_c), EC 1.2.1.41
   NADPH + H+ + L-Glutamyl 5-phosphate -> NADP + Phosphate + L-Glutamate5-semialdehyde  (cytosol)
   Genes: 1598_._178_._peg_._1310

3. L-glutamate 5-semialdehyde dehydratase (spontaneous) (rxn02374_c)
   L-Glutamate5-semialdehyde -> H2O + H+ + 1-Pyrroline-5-carboxylate  (cytosol)

4. L-Proline:NADP+ 5-oxidoreductase (rxn00931_c), EC 1.5.1.2
   NADP + L-Proline <-> NADPH + 2 H+ + 1-Pyrroline-5-carboxylate  (cytosol)
   Genes: 1598_._178_._peg_._1206 or 1598_._178_._peg_._1311

5. L-Proline:NAD+ 5-oxidoreductase (rxn00929_c), EC 1.5.1.2
   NAD + L-Proline <-> NADH + 2 H+ + 1-Pyrroline-5-carboxylate  (cytosol)
   Genes: 1598_._178_._peg_._1206 or 1598_._178_._peg_._1311

6. L-Ornithine:2-oxo-acid aminotransferase (rxn00467_c), EC 2.6.1.13
   L-Glutamate + L-Glutamate5-semialdehyde -> 2-Oxoglutarate + Ornithine  (cytosol)

7. L-ornithine carboxy-lyase (putrescine-forming) (rxn00470_c), EC 4.1.1.17
   Ornithine + H+ -> CO2 + Putrescine  (cytosol)
   Genes: 1598_._178_._peg_._1087

8. N2-Acetyl-L-ornithine amidohydrolase (rxn00469_c), EC 3.5.1.14, 3.5.1.16
   H2O + N-Acetylornithine <-> Acetate + Ornithine  (cytosol)
   Genes: 1598_._178_._peg_._1061 or 1598_._178_._peg_._180

9. Carbamoyl-phosphate:L-ornithine carbamoyltransferase (rxn01019_c), EC 2.1.3.3
   Ornithine + Carbamoylphosphate -> Phosphate + H+ + Citrulline  (cytosol)
   Genes: 1598_._178_._peg_._394

10. Creatinine iminohydrolase (rxn02090_c), EC 3.5.4.1, 3.5.4.21
   H2O + H+ + Creatinine <-> NH3 + N-Methylhydantoin  (cytosol)
   Genes: 1598_._178_._peg_._760

11. 1-Pyrroline-4-hydroxy-2-carboxylate aminohydrolase (decyclizing) (rxn01635_c), EC 3.5.4.22
   NH3 + 2,5-Dioxopentanoate -> H2O + H+ + 1-Pyrroline-4-hydroxy-2-carboxylate  (cytosol)
   Genes: 1598_._178_._peg_._762

12. gamma-glutamyl-gamma aminobutyric acid dehydrogenase (rxn05127_c), EC 1.2.1.-
   H2O + NADP + gamma-glutamyl-gamma-butyraldehyde -> NADPH + 2 H+ + gamma-Glutamyl-GABA  (cytosol)
   Genes: 1598_._178_._peg_._1081

13. L-Arginine iminohydrolase (rxn00395_c), EC 3.5.3.6
   H2O + L-Arginine -> NH3 + Citrulline  (cytosol)
   Genes: 1598_._178_._peg_._2375 or 1598_._178_._peg_._2375

14. 4-Guanidinobutanamide amidohydrolase (rxn02275_c), EC 3.5.1.4
   H2O + 4-Guanidinobutanamide -> NH3 + 4-Guanidinobutanoate  (cytosol)
   Genes: 1598_._178_._peg_._1308

15. 4-Guanidinobutanoate amidinohydrolase (rxn01462_c), EC 3.5.3.7
   H2O + 4-Guanidinobutanoate <-> Urea + GABA  (cytosol)
   Genes: 1598_._178_._peg_._484

16. 4-aminobutanal:NAD+ 1-oxidoreductase (rxn01851_c), EC 1.2.1.-, 1.2.1.19, 1.2.1.3
   H2O + NAD + 4-Aminobutanal -> NADH + 2 H+ + GABA  (cytosol)
   Genes: 1598_._178_._peg_._1081

17. rxn05126 (rxn05126_c), EC 1.2.1.-
   H2O + NAD + gamma-glutamyl-gamma-butyraldehyde -> NADH + 2 H+ + gamma-Glutamyl-GABA  (cytosol)
   Genes: 1598_._178_._peg_._1081

18. N2-succinyl-L-arginine iminohydrolase (decarboxylating) (rxn02927_c), EC 2.6.1.69, 3.5.3.23
   2 H2O + 2 H+ + N2-Succinyl-L-arginine -> CO2 + 2 NH3 + N2-Succinyl-L-ornithine  (cytosol)
   Genes: 1598_._178_._peg_._2375

Genes: 1598_._178_._peg_._1309, 1598_._178_._peg_._760, 1598_._178_._peg_._1087, 1598_._178_._peg_._762, 1598_._178_._peg_._1081, 1598_._178_._peg_._2375, 1598_._178_._peg_._1308, 1598_._178_._peg_._484, 1598_._178_._peg_._1206, 1598_._178_._peg_._1311, 1598_._178_._peg_._1061, 1598_._178_._peg_._180, 1598_._178_._peg_._1310, 1598_._178_._peg_._394